Reactions with no subsystem in Saccharomyces cerevisiae S288C (part 82 of 132)
Subsystem of modelSCE_BGL (edkerk/pcSecYeastSpecies), a genome-scale metabolic model of Saccharomyces cerevisiae S288C. It holds 21256 reactions and 874 genes.

16338. YLR047C_M8_COPII_TransM_ERGL1B_sec_Sec12p_Sar1p_Sec23p_Sec24p_Bet1p_Bos1p_complex Pre budding complex forming for soluble proteins (YLR047C_COPII_TransM_ERGL1B_sec_Sec12p_Sar1p_Sec23p_Sec24p_Bet1p_Bos1p_complex)
   H2O + GTP + YLR047C_M8 => H+ + phosphate + GDP + YLR047C_M8_COP_coated  (endoplasmic reticulum)

16339. YLR047C M9 ERAD misfold sec Kar2p complex (YLR047C_misfold_ERAD_sec_Kar2p_complex)
   17 H2O + 17 ATP + YLR047C_M9 => 17 H+ + 17 phosphate + 17 ADP + YLR047C_M9_misf  (endoplasmic reticulum)

16340. YLR047C M9 ERAD2B (YLR047C_ERAD2B)
   YLR047C_M9_misf => YLR047C_M9_misf_G1  (endoplasmic reticulum)

16341. YLR047C_M9_ER demanosylation_s_ERAD3A_sec_Mns1p_complex (YLR047C_ERAD3A_sec_Mns1p_complex)
   3 H2O + YLR047C_M9_misf_G1 => 3 D-mannose + YLR047C_M9_misf_G2  (endoplasmic reticulum)

16342. YLR047C_M9_ERNG_FL_NG_Htm1p_Pdi1P complex ER demanosylation (YLR047C_ERAD4A_sec_Mnl1p_Pdi1p_complex)
   3 H2O + YLR047C_M9_misf_G2 => 3 D-mannose + YLR047C_M9_misf_G3  (endoplasmic reticulum)

16343. YLR047C M9 GPImisfoldII (YLR047C_ERAD5B)
   YLR047C_M9_misf_G3 => YLR047C_M9_misf_G4  (endoplasmic reticulum)

16344. YLR047C_M9_Survaliancecplx formation of misfoled protein_Yos9p_Hrd3p_Hrd1p_Usa1p_Der1p (YLR047C_ERADL_sec_Cue1p_Ubc6p_Ubc7p_Yos9p_Hrd1p_Hrd3p_Der1p_Usa1p_complex)
   YLR047C_M9_misf_G4 => YLR047C_M9_misf_G5  (endoplasmic reticulum)

16345. YLR047C M9 cycle accumulation (YLR047C_cycle_accumulation)
   YLR047C_M9_misf => YLR047C_M9_misf2  (endoplasmic reticulum)

16346. YLR047C M9 cycle accumulation sec acc kar2p complex (YLR047C_cycle_accumulation_sec_acc_Kar2p_complex)
   170 H2O + 170 ATP + YLR047C_M9_misf2 => 170 H+ + 170 phosphate + 170 ADP + YLR047C_M9_misfolding_acc  (endoplasmic reticulum)

16347. YLR056W_Post_translation_PSTA_sec_RAC_complex
   YLR056W_peptide => YLR056W_translocate_1  (cytoplasm)

16348. YLR056W_Post_translation_PSTA_sec_Ssa1_Ydj1_Snl1_complex
   H2O + ATP + YLR056W_translocate_1 => H+ + phosphate + ADP + YLR056W_translocate_2  (cytoplasm)

16349. YLR056W_Post_translation_PSTA_sec_SEC61SEC63C_complex
   YLR056W_translocate_2 => YLR056W_translocate_3  (cytoplasm)

16350. YLR057W signal peptide recognition (YLR057W_co_translation_TC_sec_SRPC_complex)
   YLR057W_peptide => YLR057W_translocate_1  (cytoplasm)

16351. YLR057W signal peptide recognition (YLR057W_co_translation_TC_sec_SRC_complex)
   YLR057W_translocate_1 => YLR057W_translocate_2  (cytoplasm)

16352. Biding of YLR057W-SRPC-SRC to the translocator SEC61C SRCPC and SRC dissociation (YLR057W_co_translation_TC_sec_SEC61C_complex)
   2 H2O + 2 GTP + YLR057W_translocate_2 => H+ + 2 phosphate + 2 GDP + YLR057W_translocate_3  (cytoplasm)

16353. Biding of YLR057W-SRPC-SRC to the translocator SEC61C alternative SRCPC and SRC dissociation (YLR057W_co_translation_TC_sec_SSH1C_complex)
   2 H2O + 2 GTP + YLR057W_translocate_2 => H+ + 2 phosphate + 2 GDP + YLR057W_translocate_3  (cytoplasm)

16354. YLR058C folding into c (YLR058C_folding_c)
   YLR058C_peptide => YLR058C_folding  (cytoplasm)

16355. YLR058C Misfolding (YLR058C_misfold_c)
   YLR058C_folding => YLR058C_misfolding  (cytoplasm)

16356. YLR058C Misfolding (YLR058C_degradation_misfolding_c)
   YLR058C_misfolding => YLR058C_subunit  (cytoplasm)

16357. r_YLR058C_subunit_degradation
   609 H2O + 609 ATP + YLR058C_subunit => 609 H+ + 609 phosphate + 29 L-glutamate + 12 L-methionine + 39 L-alanine + 15 L-glutamine + 609 ADP + 26 L-aspartate + 35 L-glycine + 23 L-arginine + 20 L-asparagine + 29 L-serine + 5 L-cysteine + 16 L-histidine + 31 L-isoleucine + 24 L-proline + 26 L-threonine + 3 L-tryptophan + 23 L-tyrosine + 37 L-leucine + 31 L-lysine + 15 L-phenylalanine + 31 L-valine  (cytoplasm)

16358. YLR060W folding into c (YLR060W_folding_c)
   YLR060W_peptide => YLR060W_folding  (cytoplasm)

16359. YLR060W Misfolding (YLR060W_misfold_c)
   YLR060W_folding => YLR060W_misfolding  (cytoplasm)

16360. YLR060W Misfolding (YLR060W_degradation_misfolding_c)
   YLR060W_misfolding => YLR060W_subunit  (cytoplasm)

16361. r_YLR060W_subunit_degradation
   773 H2O + 773 ATP + YLR060W_subunit => 773 H+ + 773 phosphate + 47 L-glutamate + 14 L-methionine + 37 L-alanine + 18 L-glutamine + 773 ADP + 40 L-aspartate + 28 L-glycine + 25 L-arginine + 32 L-asparagine + 38 L-serine + 9 L-cysteine + 15 L-histidine + 43 L-isoleucine + 30 L-proline + 30 L-threonine + 4 L-tryptophan + 17 L-tyrosine + 55 L-leucine + 46 L-lysine + 29 L-phenylalanine + 39 L-valine  (cytoplasm)

16362. YLR070C folding into c (YLR070C_folding_c)
   YLR070C_peptide => YLR070C_folding  (cytoplasm)

16363. YLR070C Misfolding (YLR070C_misfold_c)
   YLR070C_folding => YLR070C_misfolding  (cytoplasm)

16364. YLR070C Misfolding (YLR070C_degradation_misfolding_c)
   YLR070C_misfolding => YLR070C_subunit  (cytoplasm)

16365. r_YLR070C_subunit_degradation
   462 H2O + 462 ATP + YLR070C_subunit => 462 H+ + 462 phosphate + 26 L-glutamate + 6 L-methionine + 26 L-alanine + 8 L-glutamine + 462 ADP + 18 L-aspartate + 32 L-glycine + 11 L-arginine + 11 L-asparagine + 21 L-serine + 7 L-cysteine + 9 L-histidine + 31 L-isoleucine + 20 L-proline + 21 L-threonine + 10 L-tyrosine + 25 L-leucine + 26 L-lysine + 17 L-phenylalanine + 32 L-valine  (cytoplasm)

16366. YLR081W_Post_translation_PSTA_sec_RAC_complex
   YLR081W_peptide => YLR081W_translocate_1  (cytoplasm)

16367. YLR081W_Post_translation_PSTA_sec_Ssa1_Ydj1_Snl1_complex
   H2O + ATP + YLR081W_translocate_1 => H+ + phosphate + ADP + YLR081W_translocate_2  (cytoplasm)

16368. YLR081W_Post_translation_PSTA_sec_SEC61SEC63C_complex
   YLR081W_translocate_2 => YLR081W_translocate_3  (cytoplasm)

16369. YLR092W_Post_translation_PSTA_sec_RAC_complex
   YLR092W_peptide => YLR092W_translocate_1  (cytoplasm)

16370. YLR092W_Post_translation_PSTA_sec_Ssa1_Ydj1_Snl1_complex
   H2O + ATP + YLR092W_translocate_1 => H+ + phosphate + ADP + YLR092W_translocate_2  (cytoplasm)

16371. YLR092W_Post_translation_PSTA_sec_SEC61SEC63C_complex
   YLR092W_translocate_2 => YLR092W_translocate_3  (cytoplasm)

16372. YLR099C folding into c (YLR099C_folding_c)
   YLR099C_peptide => YLR099C_folding  (cytoplasm)

16373. YLR099C Misfolding (YLR099C_misfold_c)
   YLR099C_folding => YLR099C_misfolding  (cytoplasm)

16374. YLR099C Misfolding (YLR099C_degradation_misfolding_c)
   YLR099C_misfolding => YLR099C_subunit  (cytoplasm)

16375. r_YLR099C_subunit_degradation
   512 H2O + 512 ATP + YLR099C_subunit => 512 H+ + 512 phosphate + 18 L-glutamate + 10 L-methionine + 24 L-alanine + 14 L-glutamine + 512 ADP + 19 L-aspartate + 16 L-glycine + 14 L-arginine + 26 L-asparagine + 28 L-serine + 5 L-cysteine + 13 L-histidine + 25 L-isoleucine + 21 L-proline + 27 L-threonine + 7 L-tryptophan + 19 L-tyrosine + 30 L-leucine + 34 L-lysine + 19 L-phenylalanine + 26 L-valine  (cytoplasm)

16376. YLR100W_Post_translation_PSTA_sec_RAC_complex
   YLR100W_peptide => YLR100W_translocate_1  (cytoplasm)

16377. YLR100W_Post_translation_PSTA_sec_Ssa1_Ydj1_Snl1_complex
   H2O + ATP + YLR100W_translocate_1 => H+ + phosphate + ADP + YLR100W_translocate_2  (cytoplasm)

16378. YLR100W_Post_translation_PSTA_sec_SEC61SEC63C_complex
   YLR100W_translocate_2 => YLR100W_translocate_3  (cytoplasm)

16379. YLR109W_Post_translation_PSTA_sec_RAC_complex
   YLR109W_peptide => YLR109W_translocate_1  (cytoplasm)

16380. YLR109W_Post_translation_PSTA_sec_Ssa1_Ydj1_Snl1_complex
   H2O + ATP + YLR109W_translocate_1 => H+ + phosphate + ADP + YLR109W_translocate_2  (cytoplasm)

16381. YLR109W_Post_translation_PSTA_sec_SEC61SEC63C_complex
   YLR109W_translocate_2 => YLR109W_translocate_3  (cytoplasm)

16382. YLR130C signal peptide recognition (YLR130C_co_translation_TC_sec_SRPC_complex)
   YLR130C_peptide => YLR130C_translocate_1  (cytoplasm)

16383. YLR130C signal peptide recognition (YLR130C_co_translation_TC_sec_SRC_complex)
   YLR130C_translocate_1 => YLR130C_translocate_2  (cytoplasm)

16384. Biding of YLR130C-SRPC-SRC to the translocator SEC61C SRCPC and SRC dissociation (YLR130C_co_translation_TC_sec_SEC61C_complex)
   2 H2O + 2 GTP + YLR130C_translocate_2 => H+ + 2 phosphate + 2 GDP + YLR130C_translocate_3  (cytoplasm)

16385. Biding of YLR130C-SRPC-SRC to the translocator SEC61C alternative SRCPC and SRC dissociation (YLR130C_co_translation_TC_sec_SSH1C_complex)
   2 H2O + 2 GTP + YLR130C_translocate_2 => H+ + 2 phosphate + 2 GDP + YLR130C_translocate_3  (cytoplasm)

16386. YLR133W folding into c (YLR133W_folding_c)
   YLR133W_peptide => YLR133W_folding  (cytoplasm)

16387. YLR133W Misfolding (YLR133W_misfold_c)
   YLR133W_folding => YLR133W_misfolding  (cytoplasm)

16388. YLR133W Misfolding (YLR133W_degradation_misfolding_c)
   YLR133W_misfolding => YLR133W_subunit  (cytoplasm)

16389. r_YLR133W_subunit_degradation
   756 H2O + 756 ATP + YLR133W_subunit => 756 H+ + 756 phosphate + 40 L-glutamate + 9 L-methionine + 31 L-alanine + 30 L-glutamine + 756 ADP + 38 L-aspartate + 27 L-glycine + 30 L-arginine + 35 L-asparagine + 61 L-serine + 6 L-cysteine + 8 L-histidine + 44 L-isoleucine + 26 L-proline + 24 L-threonine + 12 L-tryptophan + 24 L-tyrosine + 51 L-leucine + 37 L-lysine + 18 L-phenylalanine + 32 L-valine  (cytoplasm)

16390. YLR134W folding into c (YLR134W_folding_c)
   YLR134W_peptide => YLR134W_folding  (cytoplasm)

16391. YLR134W Misfolding (YLR134W_misfold_c)
   YLR134W_folding => YLR134W_misfolding  (cytoplasm)

16392. YLR134W Misfolding (YLR134W_degradation_misfolding_c)
   YLR134W_misfolding => YLR134W_subunit  (cytoplasm)

16393. r_YLR134W_subunit_degradation
   731 H2O + 731 ATP + YLR134W_subunit => 731 H+ + 731 phosphate + 32 L-glutamate + 15 L-methionine + 52 L-alanine + 20 L-glutamine + 731 ADP + 28 L-aspartate + 40 L-glycine + 19 L-arginine + 29 L-asparagine + 27 L-serine + 4 L-cysteine + 14 L-histidine + 37 L-isoleucine + 27 L-proline + 42 L-threonine + 7 L-tryptophan + 18 L-tyrosine + 55 L-leucine + 33 L-lysine + 21 L-phenylalanine + 44 L-valine  (cytoplasm)

16394. YLR138W_Post_translation_PSTA_sec_RAC_complex
   YLR138W_peptide => YLR138W_translocate_1  (cytoplasm)

16395. YLR138W_Post_translation_PSTA_sec_Ssa1_Ydj1_Snl1_complex
   H2O + ATP + YLR138W_translocate_1 => H+ + phosphate + ADP + YLR138W_translocate_2  (cytoplasm)

16396. YLR138W_Post_translation_PSTA_sec_SEC61SEC63C_complex
   YLR138W_translocate_2 => YLR138W_translocate_3  (cytoplasm)

16397. YLR143W folding into c (YLR143W_folding_c)
   YLR143W_peptide => YLR143W_folding  (cytoplasm)

16398. YLR143W Misfolding (YLR143W_misfold_c)
   YLR143W_folding => YLR143W_misfolding  (cytoplasm)

16399. YLR143W Misfolding (YLR143W_degradation_misfolding_c)
   YLR143W_misfolding => YLR143W_subunit  (cytoplasm)

16400. r_YLR143W_subunit_degradation
   890 H2O + 890 ATP + YLR143W_subunit => 890 H+ + 890 phosphate + 48 L-glutamate + 16 L-methionine + 25 L-alanine + 34 L-glutamine + 890 ADP + 42 L-aspartate + 39 L-glycine + 26 L-arginine + 48 L-asparagine + 51 L-serine + 15 L-cysteine + 20 L-histidine + 46 L-isoleucine + 24 L-proline + 31 L-threonine + 6 L-tryptophan + 22 L-tyrosine + 74 L-leucine + 45 L-lysine + 30 L-phenylalanine + 44 L-valine  (cytoplasm)

16401. YLR146C folding into c (YLR146C_folding_c)
   YLR146C_peptide => YLR146C_folding  (cytoplasm)

16402. YLR146C Misfolding (YLR146C_misfold_c)
   YLR146C_folding => YLR146C_misfolding  (cytoplasm)

16403. YLR146C Misfolding (YLR146C_degradation_misfolding_c)
   YLR146C_misfolding => YLR146C_subunit  (cytoplasm)

16404. r_YLR146C_subunit_degradation
   390 H2O + 390 ATP + YLR146C_subunit => 390 H+ + 390 phosphate + 20 L-glutamate + 8 L-methionine + 15 L-alanine + 13 L-glutamine + 390 ADP + 21 L-aspartate + 17 L-glycine + 9 L-arginine + 18 L-asparagine + 20 L-serine + 5 L-cysteine + 7 L-histidine + 23 L-isoleucine + 13 L-proline + 14 L-threonine + 3 L-tryptophan + 11 L-tyrosine + 25 L-leucine + 19 L-lysine + 19 L-phenylalanine + 21 L-valine  (cytoplasm)

16405. YLR153C folding into c (YLR153C_folding_c)
   YLR153C_peptide => YLR153C_folding  (cytoplasm)

16406. YLR153C Misfolding (YLR153C_misfold_c)
   YLR153C_folding => YLR153C_misfolding  (cytoplasm)

16407. YLR153C Misfolding (YLR153C_degradation_misfolding_c)
   YLR153C_misfolding => YLR153C_subunit  (cytoplasm)

16408. r_YLR153C_subunit_degradation
   887 H2O + 887 ATP + YLR153C_subunit => 887 H+ + 887 phosphate + 40 L-glutamate + 12 L-methionine + 56 L-alanine + 18 L-glutamine + 887 ADP + 40 L-aspartate + 58 L-glycine + 31 L-arginine + 27 L-asparagine + 41 L-serine + 6 L-cysteine + 22 L-histidine + 42 L-isoleucine + 36 L-proline + 42 L-threonine + 13 L-tryptophan + 31 L-tyrosine + 49 L-leucine + 40 L-lysine + 20 L-phenylalanine + 60 L-valine  (cytoplasm)

16409. YLR155C signal peptide recognition (YLR155C_co_translation_TC_sec_SRPC_complex)
   YLR155C_peptide => YLR155C_translocate_1  (cytoplasm)

16410. YLR155C signal peptide recognition (YLR155C_co_translation_TC_sec_SRC_complex)
   YLR155C_translocate_1 => YLR155C_translocate_2  (cytoplasm)

16411. Biding of YLR155C-SRPC-SRC to the translocator SEC61C SRCPC and SRC dissociation (YLR155C_co_translation_TC_sec_SEC61C_complex)
   2 H2O + 2 GTP + YLR155C_translocate_2 => H+ + 2 phosphate + 2 GDP + YLR155C_translocate_3  (cytoplasm)

16412. Biding of YLR155C-SRPC-SRC to the translocator SEC61C alternative SRCPC and SRC dissociation (YLR155C_co_translation_TC_sec_SSH1C_complex)
   2 H2O + 2 GTP + YLR155C_translocate_2 => H+ + 2 phosphate + 2 GDP + YLR155C_translocate_3  (cytoplasm)

16413. YLR155C_ERNG_NG_OSTC_complex ER N-glycosylation (YLR155C_ERNG_NG_sec_OSTC_complex)
   3 Glucose(3)Mannose(9)GlucoseNAc(2)-PP-dolichol + YLR155C => 3 dolichyl phosphate + YLR155C_G3M9  (endoplasmic reticulum)

16414. YLR155C_ERNG_FLI_NG_Cwh41p_complex ER Glycan trimming I (YLR155C_ERNG_FLI_NG_sec_Cwh41p_complex)
   3 H2O + YLR155C_G3M9 => 3 D-glucose + YLR155C_G2M9  (endoplasmic reticulum)

16415. YLR155C_ERNG_FLII_NG_Rot2p_complex ER Glycan trimming II (YLR155C_ERNG_FLII_NG_sec_Rot2p_complex)
   3 H2O + YLR155C_G2M9 => 3 D-glucose + YLR155C_G1M9  (endoplasmic reticulum)

16416. YLR155C_ERNG_FLIII_NG_Rot2p_complex ER Glycan trimming III (YLR155C_ERNG_FLIII_NG_sec_Rot2p_complex)
   3 H2O + YLR155C_G1M9 => 3 D-glucose + YLR155C_M9  (endoplasmic reticulum)

16417. YLR155C_ERNG_FLIV_NG_Mns1p_complex ER demanosylation I (YLR155C_ERNG_FLIV_NG_sec_Mns1p_complex)
   3 H2O + YLR155C_M9 => 3 D-mannose + YLR155C_M8  (endoplasmic reticulum)

16418. YLR155C_M8_s_COPII_normal_ERGL1A_sec_Sec12p_Sar1p_Sec23p_Sec24p_Erv29p_Bet1p_Bos1p_complex Pre budding complex forming for soluble proteins (YLR155C_COPII_normal_ERGL1A_sec_Sec12p_Sar1p_Sec23p_Sec24p_Erv29p_Bet1p_Bos1p_complex)
   H2O + GTP + YLR155C_M8 => H+ + phosphate + GDP + YLR155C_M8_COP_coated  (endoplasmic reticulum)

16419. YLR155C M9 ERAD misfold sec Kar2p complex (YLR155C_misfold_ERAD_sec_Kar2p_complex)
   9 H2O + 9 ATP + YLR155C_M9 => 9 H+ + 9 phosphate + 9 ADP + YLR155C_M9_misf  (endoplasmic reticulum)

16420. YLR155C M9 ERAD2B (YLR155C_ERAD2B)
   YLR155C_M9_misf => YLR155C_M9_misf_G1  (endoplasmic reticulum)

16421. YLR155C_M9_ER demanosylation_s_ERAD3A_sec_Mns1p_complex (YLR155C_ERAD3A_sec_Mns1p_complex)
   3 H2O + YLR155C_M9_misf_G1 => 3 D-mannose + YLR155C_M9_misf_G2  (endoplasmic reticulum)

16422. YLR155C_M9_ERNG_FL_NG_Htm1p_Pdi1P complex ER demanosylation (YLR155C_ERAD4A_sec_Mnl1p_Pdi1p_complex)
   3 H2O + YLR155C_M9_misf_G2 => 3 D-mannose + YLR155C_M9_misf_G3  (endoplasmic reticulum)

16423. YLR155C M9 GPImisfoldII (YLR155C_ERAD5B)
   YLR155C_M9_misf_G3 => YLR155C_M9_misf_G4  (endoplasmic reticulum)

16424. YLR155C_M9_Survaliancecplx formation of misfoled protein_Yos9p_Hrd3p_Hrd1p_Usa1p_Der1p (YLR155C_ERADL_sec_Cue1p_Ubc6p_Ubc7p_Yos9p_Hrd1p_Hrd3p_Der1p_Usa1p_complex)
   YLR155C_M9_misf_G4 => YLR155C_M9_misf_G5  (endoplasmic reticulum)

16425. YLR155C M9 cycle accumulation (YLR155C_cycle_accumulation)
   YLR155C_M9_misf => YLR155C_M9_misf2  (endoplasmic reticulum)

16426. YLR155C M9 cycle accumulation sec acc kar2p complex (YLR155C_cycle_accumulation_sec_acc_Kar2p_complex)
   90 H2O + 90 ATP + YLR155C_M9_misf2 => 90 H+ + 90 phosphate + 90 ADP + YLR155C_M9_misfolding_acc  (endoplasmic reticulum)

16427. YLR157C signal peptide recognition (YLR157C_co_translation_TC_sec_SRPC_complex)
   YLR157C_peptide => YLR157C_translocate_1  (cytoplasm)

16428. YLR157C signal peptide recognition (YLR157C_co_translation_TC_sec_SRC_complex)
   YLR157C_translocate_1 => YLR157C_translocate_2  (cytoplasm)

16429. Biding of YLR157C-SRPC-SRC to the translocator SEC61C SRCPC and SRC dissociation (YLR157C_co_translation_TC_sec_SEC61C_complex)
   2 H2O + 2 GTP + YLR157C_translocate_2 => H+ + 2 phosphate + 2 GDP + YLR157C_translocate_3  (cytoplasm)

16430. Biding of YLR157C-SRPC-SRC to the translocator SEC61C alternative SRCPC and SRC dissociation (YLR157C_co_translation_TC_sec_SSH1C_complex)
   2 H2O + 2 GTP + YLR157C_translocate_2 => H+ + 2 phosphate + 2 GDP + YLR157C_translocate_3  (cytoplasm)

16431. YLR157C_ERNG_NG_OSTC_complex ER N-glycosylation (YLR157C_ERNG_NG_sec_OSTC_complex)
   3 Glucose(3)Mannose(9)GlucoseNAc(2)-PP-dolichol + YLR157C => 3 dolichyl phosphate + YLR157C_G3M9  (endoplasmic reticulum)

16432. YLR157C_ERNG_FLI_NG_Cwh41p_complex ER Glycan trimming I (YLR157C_ERNG_FLI_NG_sec_Cwh41p_complex)
   3 H2O + YLR157C_G3M9 => 3 D-glucose + YLR157C_G2M9  (endoplasmic reticulum)

16433. YLR157C_ERNG_FLII_NG_Rot2p_complex ER Glycan trimming II (YLR157C_ERNG_FLII_NG_sec_Rot2p_complex)
   3 H2O + YLR157C_G2M9 => 3 D-glucose + YLR157C_G1M9  (endoplasmic reticulum)

16434. YLR157C_ERNG_FLIII_NG_Rot2p_complex ER Glycan trimming III (YLR157C_ERNG_FLIII_NG_sec_Rot2p_complex)
   3 H2O + YLR157C_G1M9 => 3 D-glucose + YLR157C_M9  (endoplasmic reticulum)

16435. YLR157C_ERNG_FLIV_NG_Mns1p_complex ER demanosylation I (YLR157C_ERNG_FLIV_NG_sec_Mns1p_complex)
   3 H2O + YLR157C_M9 => 3 D-mannose + YLR157C_M8  (endoplasmic reticulum)

16436. YLR157C_M8_s_COPII_normal_ERGL1A_sec_Sec12p_Sar1p_Sec23p_Sec24p_Erv29p_Bet1p_Bos1p_complex Pre budding complex forming for soluble proteins (YLR157C_COPII_normal_ERGL1A_sec_Sec12p_Sar1p_Sec23p_Sec24p_Erv29p_Bet1p_Bos1p_complex)
   H2O + GTP + YLR157C_M8 => H+ + phosphate + GDP + YLR157C_M8_COP_coated  (endoplasmic reticulum)

16437. YLR157C M9 ERAD misfold sec Kar2p complex (YLR157C_misfold_ERAD_sec_Kar2p_complex)
   9 H2O + 9 ATP + YLR157C_M9 => 9 H+ + 9 phosphate + 9 ADP + YLR157C_M9_misf  (endoplasmic reticulum)

16438. YLR157C M9 ERAD2B (YLR157C_ERAD2B)
   YLR157C_M9_misf => YLR157C_M9_misf_G1  (endoplasmic reticulum)

16439. YLR157C_M9_ER demanosylation_s_ERAD3A_sec_Mns1p_complex (YLR157C_ERAD3A_sec_Mns1p_complex)
   3 H2O + YLR157C_M9_misf_G1 => 3 D-mannose + YLR157C_M9_misf_G2  (endoplasmic reticulum)

16440. YLR157C_M9_ERNG_FL_NG_Htm1p_Pdi1P complex ER demanosylation (YLR157C_ERAD4A_sec_Mnl1p_Pdi1p_complex)
   3 H2O + YLR157C_M9_misf_G2 => 3 D-mannose + YLR157C_M9_misf_G3  (endoplasmic reticulum)

16441. YLR157C M9 GPImisfoldII (YLR157C_ERAD5B)
   YLR157C_M9_misf_G3 => YLR157C_M9_misf_G4  (endoplasmic reticulum)

16442. YLR157C_M9_Survaliancecplx formation of misfoled protein_Yos9p_Hrd3p_Hrd1p_Usa1p_Der1p (YLR157C_ERADL_sec_Cue1p_Ubc6p_Ubc7p_Yos9p_Hrd1p_Hrd3p_Der1p_Usa1p_complex)
   YLR157C_M9_misf_G4 => YLR157C_M9_misf_G5  (endoplasmic reticulum)

16443. YLR157C M9 cycle accumulation (YLR157C_cycle_accumulation)
   YLR157C_M9_misf => YLR157C_M9_misf2  (endoplasmic reticulum)

16444. YLR157C M9 cycle accumulation sec acc kar2p complex (YLR157C_cycle_accumulation_sec_acc_Kar2p_complex)
   90 H2O + 90 ATP + YLR157C_M9_misf2 => 90 H+ + 90 phosphate + 90 ADP + YLR157C_M9_misfolding_acc  (endoplasmic reticulum)

16445. YLR158C signal peptide recognition (YLR158C_co_translation_TC_sec_SRPC_complex)
   YLR158C_peptide => YLR158C_translocate_1  (cytoplasm)

16446. YLR158C signal peptide recognition (YLR158C_co_translation_TC_sec_SRC_complex)
   YLR158C_translocate_1 => YLR158C_translocate_2  (cytoplasm)

16447. Biding of YLR158C-SRPC-SRC to the translocator SEC61C SRCPC and SRC dissociation (YLR158C_co_translation_TC_sec_SEC61C_complex)
   2 H2O + 2 GTP + YLR158C_translocate_2 => H+ + 2 phosphate + 2 GDP + YLR158C_translocate_3  (cytoplasm)

16448. Biding of YLR158C-SRPC-SRC to the translocator SEC61C alternative SRCPC and SRC dissociation (YLR158C_co_translation_TC_sec_SSH1C_complex)
   2 H2O + 2 GTP + YLR158C_translocate_2 => H+ + 2 phosphate + 2 GDP + YLR158C_translocate_3  (cytoplasm)

16449. YLR158C_ERNG_NG_OSTC_complex ER N-glycosylation (YLR158C_ERNG_NG_sec_OSTC_complex)
   3 Glucose(3)Mannose(9)GlucoseNAc(2)-PP-dolichol + YLR158C => 3 dolichyl phosphate + YLR158C_G3M9  (endoplasmic reticulum)

16450. YLR158C_ERNG_FLI_NG_Cwh41p_complex ER Glycan trimming I (YLR158C_ERNG_FLI_NG_sec_Cwh41p_complex)
   3 H2O + YLR158C_G3M9 => 3 D-glucose + YLR158C_G2M9  (endoplasmic reticulum)

16451. YLR158C_ERNG_FLII_NG_Rot2p_complex ER Glycan trimming II (YLR158C_ERNG_FLII_NG_sec_Rot2p_complex)
   3 H2O + YLR158C_G2M9 => 3 D-glucose + YLR158C_G1M9  (endoplasmic reticulum)

16452. YLR158C_ERNG_FLIII_NG_Rot2p_complex ER Glycan trimming III (YLR158C_ERNG_FLIII_NG_sec_Rot2p_complex)
   3 H2O + YLR158C_G1M9 => 3 D-glucose + YLR158C_M9  (endoplasmic reticulum)

16453. YLR158C_ERNG_FLIV_NG_Mns1p_complex ER demanosylation I (YLR158C_ERNG_FLIV_NG_sec_Mns1p_complex)
   3 H2O + YLR158C_M9 => 3 D-mannose + YLR158C_M8  (endoplasmic reticulum)

16454. YLR158C_M8_s_COPII_normal_ERGL1A_sec_Sec12p_Sar1p_Sec23p_Sec24p_Erv29p_Bet1p_Bos1p_complex Pre budding complex forming for soluble proteins (YLR158C_COPII_normal_ERGL1A_sec_Sec12p_Sar1p_Sec23p_Sec24p_Erv29p_Bet1p_Bos1p_complex)
   H2O + GTP + YLR158C_M8 => H+ + phosphate + GDP + YLR158C_M8_COP_coated  (endoplasmic reticulum)

16455. YLR158C M9 ERAD misfold sec Kar2p complex (YLR158C_misfold_ERAD_sec_Kar2p_complex)
   9 H2O + 9 ATP + YLR158C_M9 => 9 H+ + 9 phosphate + 9 ADP + YLR158C_M9_misf  (endoplasmic reticulum)

16456. YLR158C M9 ERAD2B (YLR158C_ERAD2B)
   YLR158C_M9_misf => YLR158C_M9_misf_G1  (endoplasmic reticulum)

16457. YLR158C_M9_ER demanosylation_s_ERAD3A_sec_Mns1p_complex (YLR158C_ERAD3A_sec_Mns1p_complex)
   3 H2O + YLR158C_M9_misf_G1 => 3 D-mannose + YLR158C_M9_misf_G2  (endoplasmic reticulum)

16458. YLR158C_M9_ERNG_FL_NG_Htm1p_Pdi1P complex ER demanosylation (YLR158C_ERAD4A_sec_Mnl1p_Pdi1p_complex)
   3 H2O + YLR158C_M9_misf_G2 => 3 D-mannose + YLR158C_M9_misf_G3  (endoplasmic reticulum)

16459. YLR158C M9 GPImisfoldII (YLR158C_ERAD5B)
   YLR158C_M9_misf_G3 => YLR158C_M9_misf_G4  (endoplasmic reticulum)

16460. YLR158C_M9_Survaliancecplx formation of misfoled protein_Yos9p_Hrd3p_Hrd1p_Usa1p_Der1p (YLR158C_ERADL_sec_Cue1p_Ubc6p_Ubc7p_Yos9p_Hrd1p_Hrd3p_Der1p_Usa1p_complex)
   YLR158C_M9_misf_G4 => YLR158C_M9_misf_G5  (endoplasmic reticulum)

16461. YLR158C M9 cycle accumulation (YLR158C_cycle_accumulation)
   YLR158C_M9_misf => YLR158C_M9_misf2  (endoplasmic reticulum)

16462. YLR158C M9 cycle accumulation sec acc kar2p complex (YLR158C_cycle_accumulation_sec_acc_Kar2p_complex)
   90 H2O + 90 ATP + YLR158C_M9_misf2 => 90 H+ + 90 phosphate + 90 ADP + YLR158C_M9_misfolding_acc  (endoplasmic reticulum)

16463. YLR160C signal peptide recognition (YLR160C_co_translation_TC_sec_SRPC_complex)
   YLR160C_peptide => YLR160C_translocate_1  (cytoplasm)

16464. YLR160C signal peptide recognition (YLR160C_co_translation_TC_sec_SRC_complex)
   YLR160C_translocate_1 => YLR160C_translocate_2  (cytoplasm)

16465. Biding of YLR160C-SRPC-SRC to the translocator SEC61C SRCPC and SRC dissociation (YLR160C_co_translation_TC_sec_SEC61C_complex)
   2 H2O + 2 GTP + YLR160C_translocate_2 => H+ + 2 phosphate + 2 GDP + YLR160C_translocate_3  (cytoplasm)

16466. Biding of YLR160C-SRPC-SRC to the translocator SEC61C alternative SRCPC and SRC dissociation (YLR160C_co_translation_TC_sec_SSH1C_complex)
   2 H2O + 2 GTP + YLR160C_translocate_2 => H+ + 2 phosphate + 2 GDP + YLR160C_translocate_3  (cytoplasm)

16467. YLR160C_ERNG_NG_OSTC_complex ER N-glycosylation (YLR160C_ERNG_NG_sec_OSTC_complex)
   3 Glucose(3)Mannose(9)GlucoseNAc(2)-PP-dolichol + YLR160C => 3 dolichyl phosphate + YLR160C_G3M9  (endoplasmic reticulum)

16468. YLR160C_ERNG_FLI_NG_Cwh41p_complex ER Glycan trimming I (YLR160C_ERNG_FLI_NG_sec_Cwh41p_complex)
   3 H2O + YLR160C_G3M9 => 3 D-glucose + YLR160C_G2M9  (endoplasmic reticulum)

16469. YLR160C_ERNG_FLII_NG_Rot2p_complex ER Glycan trimming II (YLR160C_ERNG_FLII_NG_sec_Rot2p_complex)
   3 H2O + YLR160C_G2M9 => 3 D-glucose + YLR160C_G1M9  (endoplasmic reticulum)

16470. YLR160C_ERNG_FLIII_NG_Rot2p_complex ER Glycan trimming III (YLR160C_ERNG_FLIII_NG_sec_Rot2p_complex)
   3 H2O + YLR160C_G1M9 => 3 D-glucose + YLR160C_M9  (endoplasmic reticulum)

16471. YLR160C_ERNG_FLIV_NG_Mns1p_complex ER demanosylation I (YLR160C_ERNG_FLIV_NG_sec_Mns1p_complex)
   3 H2O + YLR160C_M9 => 3 D-mannose + YLR160C_M8  (endoplasmic reticulum)

16472. YLR160C_M8_s_COPII_normal_ERGL1A_sec_Sec12p_Sar1p_Sec23p_Sec24p_Erv29p_Bet1p_Bos1p_complex Pre budding complex forming for soluble proteins (YLR160C_COPII_normal_ERGL1A_sec_Sec12p_Sar1p_Sec23p_Sec24p_Erv29p_Bet1p_Bos1p_complex)
   H2O + GTP + YLR160C_M8 => H+ + phosphate + GDP + YLR160C_M8_COP_coated  (endoplasmic reticulum)

16473. YLR160C M9 ERAD misfold sec Kar2p complex (YLR160C_misfold_ERAD_sec_Kar2p_complex)
   9 H2O + 9 ATP + YLR160C_M9 => 9 H+ + 9 phosphate + 9 ADP + YLR160C_M9_misf  (endoplasmic reticulum)

16474. YLR160C M9 ERAD2B (YLR160C_ERAD2B)
   YLR160C_M9_misf => YLR160C_M9_misf_G1  (endoplasmic reticulum)

16475. YLR160C_M9_ER demanosylation_s_ERAD3A_sec_Mns1p_complex (YLR160C_ERAD3A_sec_Mns1p_complex)
   3 H2O + YLR160C_M9_misf_G1 => 3 D-mannose + YLR160C_M9_misf_G2  (endoplasmic reticulum)

16476. YLR160C_M9_ERNG_FL_NG_Htm1p_Pdi1P complex ER demanosylation (YLR160C_ERAD4A_sec_Mnl1p_Pdi1p_complex)
   3 H2O + YLR160C_M9_misf_G2 => 3 D-mannose + YLR160C_M9_misf_G3  (endoplasmic reticulum)

16477. YLR160C M9 GPImisfoldII (YLR160C_ERAD5B)
   YLR160C_M9_misf_G3 => YLR160C_M9_misf_G4  (endoplasmic reticulum)

16478. YLR160C_M9_Survaliancecplx formation of misfoled protein_Yos9p_Hrd3p_Hrd1p_Usa1p_Der1p (YLR160C_ERADL_sec_Cue1p_Ubc6p_Ubc7p_Yos9p_Hrd1p_Hrd3p_Der1p_Usa1p_complex)
   YLR160C_M9_misf_G4 => YLR160C_M9_misf_G5  (endoplasmic reticulum)

16479. YLR160C M9 cycle accumulation (YLR160C_cycle_accumulation)
   YLR160C_M9_misf => YLR160C_M9_misf2  (endoplasmic reticulum)

16480. YLR160C M9 cycle accumulation sec acc kar2p complex (YLR160C_cycle_accumulation_sec_acc_Kar2p_complex)
   90 H2O + 90 ATP + YLR160C_M9_misf2 => 90 H+ + 90 phosphate + 90 ADP + YLR160C_M9_misfolding_acc  (endoplasmic reticulum)

16481. YLR172C folding into c (YLR172C_folding_c)
   YLR172C_peptide => YLR172C_folding  (cytoplasm)

16482. YLR172C Misfolding (YLR172C_misfold_c)
   YLR172C_folding => YLR172C_misfolding  (cytoplasm)

16483. YLR172C Misfolding (YLR172C_degradation_misfolding_c)
   YLR172C_misfolding => YLR172C_subunit  (cytoplasm)

16484. r_YLR172C_subunit_degradation
   390 H2O + 390 ATP + YLR172C_subunit => 390 H+ + 390 phosphate + 29 L-glutamate + 7 L-methionine + 22 L-alanine + 10 L-glutamine + 390 ADP + 19 L-aspartate + 18 L-glycine + 13 L-arginine + 10 L-asparagine + 22 L-serine + 5 L-cysteine + 6 L-histidine + 20 L-isoleucine + 11 L-proline + 14 L-threonine + 4 L-tryptophan + 14 L-tyrosine + 32 L-leucine + 18 L-lysine + 9 L-phenylalanine + 18 L-valine  (cytoplasm)

16485. YLR174W folding into c (YLR174W_folding_c)
   YLR174W_peptide => YLR174W_folding  (cytoplasm)

16486. YLR174W Misfolding (YLR174W_misfold_c)
   YLR174W_folding => YLR174W_misfolding  (cytoplasm)

16487. YLR174W Misfolding (YLR174W_degradation_misfolding_c)
   YLR174W_misfolding => YLR174W_subunit  (cytoplasm)

16488. r_YLR174W_subunit_degradation
   535 H2O + 535 ATP + YLR174W_subunit => 535 H+ + 535 phosphate + 31 L-glutamate + 13 L-methionine + 28 L-alanine + 13 L-glutamine + 535 ADP + 29 L-aspartate + 28 L-glycine + 19 L-arginine + 10 L-asparagine + 22 L-serine + L-cysteine + 9 L-histidine + 33 L-isoleucine + 14 L-proline + 31 L-threonine + 5 L-tryptophan + 17 L-tyrosine + 30 L-leucine + 34 L-lysine + 16 L-phenylalanine + 30 L-valine  (cytoplasm)

16489. YLR180W folding into c (YLR180W_folding_c)
   YLR180W_peptide => YLR180W_folding  (cytoplasm)

16490. YLR180W Misfolding (YLR180W_misfold_c)
   YLR180W_folding => YLR180W_misfolding  (cytoplasm)

16491. YLR180W Misfolding (YLR180W_degradation_misfolding_c)
   YLR180W_misfolding => YLR180W_subunit  (cytoplasm)

16492. r_YLR180W_subunit_degradation
   496 H2O + 496 ATP + YLR180W_subunit => 496 H+ + 496 phosphate + 23 L-glutamate + 8 L-methionine + 37 L-alanine + 16 L-glutamine + 496 ADP + 34 L-aspartate + 32 L-glycine + 15 L-arginine + 5 L-asparagine + 21 L-serine + 5 L-cysteine + 8 L-histidine + 28 L-isoleucine + 16 L-proline + 25 L-threonine + 4 L-tryptophan + 14 L-tyrosine + 27 L-leucine + 27 L-lysine + 12 L-phenylalanine + 26 L-valine  (cytoplasm)

16493. YLR189C folding into c (YLR189C_folding_c)
   YLR189C_peptide => YLR189C_folding  (cytoplasm)

16494. YLR189C Misfolding (YLR189C_misfold_c)
   YLR189C_folding => YLR189C_misfolding  (cytoplasm)

16495. YLR189C Misfolding (YLR189C_degradation_misfolding_c)
   YLR189C_misfolding => YLR189C_subunit  (cytoplasm)

16496. r_YLR189C_subunit_degradation
   1557 H2O + 1557 ATP + YLR189C_subunit => 1557 H+ + 1557 phosphate + 90 L-glutamate + 24 L-methionine + 72 L-alanine + 39 L-glutamine + 1557 ADP + 65 L-aspartate + 60 L-glycine + 55 L-arginine + 68 L-asparagine + 109 L-serine + 6 L-cysteine + 26 L-histidine + 73 L-isoleucine + 54 L-proline + 66 L-threonine + 17 L-tryptophan + 39 L-tyrosine + 99 L-leucine + 99 L-lysine + 64 L-phenylalanine + 74 L-valine  (cytoplasm)

16497. YLR209C folding into c (YLR209C_folding_c)
   YLR209C_peptide => YLR209C_folding  (cytoplasm)

16498. YLR209C Misfolding (YLR209C_misfold_c)
   YLR209C_folding => YLR209C_misfolding  (cytoplasm)

16499. YLR209C Misfolding (YLR209C_degradation_misfolding_c)
   YLR209C_misfolding => YLR209C_subunit  (cytoplasm)

16500. r_YLR209C_subunit_degradation
   404 H2O + 404 ATP + YLR209C_subunit => 404 H+ + 404 phosphate + 17 L-glutamate + 11 L-methionine + 23 L-alanine + 7 L-glutamine + 404 ADP + 13 L-aspartate + 28 L-glycine + 14 L-arginine + 17 L-asparagine + 19 L-serine + 5 L-cysteine + 10 L-histidine + 19 L-isoleucine + 21 L-proline + 20 L-threonine + 2 L-tryptophan + 7 L-tyrosine + 33 L-leucine + 15 L-lysine + 10 L-phenylalanine + 21 L-valine  (cytoplasm)

16501. YLR214W signal peptide recognition (YLR214W_co_translation_TC_sec_SRPC_complex)
   YLR214W_peptide => YLR214W_translocate_1  (cytoplasm)

16502. YLR214W signal peptide recognition (YLR214W_co_translation_TC_sec_SRC_complex)
   YLR214W_translocate_1 => YLR214W_translocate_2  (cytoplasm)

16503. Biding of YLR214W-SRPC-SRC to the translocator SEC61C SRCPC and SRC dissociation (YLR214W_co_translation_TC_sec_SEC61C_complex)
   2 H2O + 2 GTP + YLR214W_translocate_2 => H+ + 2 phosphate + 2 GDP + YLR214W_translocate_3  (cytoplasm)

16504. Biding of YLR214W-SRPC-SRC to the translocator SEC61C alternative SRCPC and SRC dissociation (YLR214W_co_translation_TC_sec_SSH1C_complex)
   2 H2O + 2 GTP + YLR214W_translocate_2 => H+ + 2 phosphate + 2 GDP + YLR214W_translocate_3  (cytoplasm)

16505. YLR214W_ERNG_NG_OSTC_complex ER N-glycosylation (YLR214W_ERNG_NG_sec_OSTC_complex)
   3 Glucose(3)Mannose(9)GlucoseNAc(2)-PP-dolichol + YLR214W => 3 dolichyl phosphate + YLR214W_G3M9  (endoplasmic reticulum)

16506. YLR214W_ERNG_FLI_NG_Cwh41p_complex ER Glycan trimming I (YLR214W_ERNG_FLI_NG_sec_Cwh41p_complex)
   3 H2O + YLR214W_G3M9 => 3 D-glucose + YLR214W_G2M9  (endoplasmic reticulum)

16507. YLR214W_ERNG_FLII_NG_Rot2p_complex ER Glycan trimming II (YLR214W_ERNG_FLII_NG_sec_Rot2p_complex)
   3 H2O + YLR214W_G2M9 => 3 D-glucose + YLR214W_G1M9  (endoplasmic reticulum)

16508. YLR214W_ERNG_FLIII_NG_Rot2p_complex ER Glycan trimming III (YLR214W_ERNG_FLIII_NG_sec_Rot2p_complex)
   3 H2O + YLR214W_G1M9 => 3 D-glucose + YLR214W_M9  (endoplasmic reticulum)

16509. YLR214W_ERNG_FLIV_NG_Mns1p_complex ER demanosylation I (YLR214W_ERNG_FLIV_NG_sec_Mns1p_complex)
   3 H2O + YLR214W_M9 => 3 D-mannose + YLR214W_M8  (endoplasmic reticulum)

16510. YLR214W_M8_COPII_TransM_ERGL1B_sec_Sec12p_Sar1p_Sec23p_Sec24p_Bet1p_Bos1p_complex Pre budding complex forming for soluble proteins (YLR214W_COPII_TransM_ERGL1B_sec_Sec12p_Sar1p_Sec23p_Sec24p_Bet1p_Bos1p_complex)
   H2O + GTP + YLR214W_M8 => H+ + phosphate + GDP + YLR214W_M8_COP_coated  (endoplasmic reticulum)

16511. YLR214W M9 ERAD misfold sec Kar2p complex (YLR214W_misfold_ERAD_sec_Kar2p_complex)
   17 H2O + 17 ATP + YLR214W_M9 => 17 H+ + 17 phosphate + 17 ADP + YLR214W_M9_misf  (endoplasmic reticulum)

16512. YLR214W M9 ERAD2B (YLR214W_ERAD2B)
   YLR214W_M9_misf => YLR214W_M9_misf_G1  (endoplasmic reticulum)

16513. YLR214W_M9_ER demanosylation_s_ERAD3A_sec_Mns1p_complex (YLR214W_ERAD3A_sec_Mns1p_complex)
   3 H2O + YLR214W_M9_misf_G1 => 3 D-mannose + YLR214W_M9_misf_G2  (endoplasmic reticulum)

16514. YLR214W_M9_ERNG_FL_NG_Htm1p_Pdi1P complex ER demanosylation (YLR214W_ERAD4A_sec_Mnl1p_Pdi1p_complex)
   3 H2O + YLR214W_M9_misf_G2 => 3 D-mannose + YLR214W_M9_misf_G3  (endoplasmic reticulum)

16515. YLR214W M9 GPImisfoldII (YLR214W_ERAD5B)
   YLR214W_M9_misf_G3 => YLR214W_M9_misf_G4  (endoplasmic reticulum)

16516. YLR214W_M9_Survaliancecplx formation of misfoled protein_Yos9p_Hrd3p_Hrd1p_Usa1p_Der1p (YLR214W_ERADL_sec_Cue1p_Ubc6p_Ubc7p_Yos9p_Hrd1p_Hrd3p_Der1p_Usa1p_complex)
   YLR214W_M9_misf_G4 => YLR214W_M9_misf_G5  (endoplasmic reticulum)

16517. YLR214W M9 cycle accumulation (YLR214W_cycle_accumulation)
   YLR214W_M9_misf => YLR214W_M9_misf2  (endoplasmic reticulum)

16518. YLR214W M9 cycle accumulation sec acc kar2p complex (YLR214W_cycle_accumulation_sec_acc_Kar2p_complex)
   170 H2O + 170 ATP + YLR214W_M9_misf2 => 170 H+ + 170 phosphate + 170 ADP + YLR214W_M9_misfolding_acc  (endoplasmic reticulum)

16519. YLR231C folding into c (YLR231C_folding_c)
   YLR231C_peptide => YLR231C_folding  (cytoplasm)

16520. YLR231C Misfolding (YLR231C_misfold_c)
   YLR231C_folding => YLR231C_misfolding  (cytoplasm)

16521. YLR231C Misfolding (YLR231C_degradation_misfolding_c)
   YLR231C_misfolding => YLR231C_subunit  (cytoplasm)

16522. r_YLR231C_subunit_degradation
   588 H2O + 588 ATP + YLR231C_subunit => 588 H+ + 588 phosphate + 32 L-glutamate + 9 L-methionine + 30 L-alanine + 13 L-glutamine + 588 ADP + 27 L-aspartate + 29 L-glycine + 17 L-arginine + 22 L-asparagine + 30 L-serine + 7 L-cysteine + 12 L-histidine + 27 L-isoleucine + 30 L-proline + 21 L-threonine + 7 L-tryptophan + 19 L-tyrosine + 49 L-leucine + 24 L-lysine + 24 L-phenylalanine + 25 L-valine  (cytoplasm)

16523. YLR237W_Post_translation_PSTA_sec_RAC_complex
   YLR237W_peptide => YLR237W_translocate_1  (cytoplasm)

16524. YLR237W_Post_translation_PSTA_sec_Ssa1_Ydj1_Snl1_complex
   H2O + ATP + YLR237W_translocate_1 => H+ + phosphate + ADP + YLR237W_translocate_2  (cytoplasm)

16525. YLR237W_Post_translation_PSTA_sec_SEC61SEC63C_complex
   YLR237W_translocate_2 => YLR237W_translocate_3  (cytoplasm)

16526. YLR240W_Post_translation_PSTA_sec_RAC_complex
   YLR240W_peptide => YLR240W_translocate_1  (cytoplasm)

16527. YLR240W_Post_translation_PSTA_sec_Ssa1_Ydj1_Snl1_complex
   H2O + ATP + YLR240W_translocate_1 => H+ + phosphate + ADP + YLR240W_translocate_2  (cytoplasm)

16528. YLR240W_Post_translation_PSTA_sec_SEC61SEC63C_complex
   YLR240W_translocate_2 => YLR240W_translocate_3  (cytoplasm)

16529. YLR242C_Post_translation_PSTA_sec_RAC_complex
   YLR242C_peptide => YLR242C_translocate_1  (cytoplasm)

16530. YLR242C_Post_translation_PSTA_sec_Ssa1_Ydj1_Snl1_complex
   H2O + ATP + YLR242C_translocate_1 => H+ + phosphate + ADP + YLR242C_translocate_2  (cytoplasm)

16531. YLR242C_Post_translation_PSTA_sec_SEC61SEC63C_complex
   YLR242C_translocate_2 => YLR242C_translocate_3  (cytoplasm)

16532. YLR242C_ERNG_NG_OSTC_complex ER N-glycosylation (YLR242C_ERNG_NG_sec_OSTC_complex)
   Glucose(3)Mannose(9)GlucoseNAc(2)-PP-dolichol + YLR242C => dolichyl phosphate + YLR242C_G3M9  (endoplasmic reticulum)

16533. YLR242C_ERNG_FLI_NG_Cwh41p_complex ER Glycan trimming I (YLR242C_ERNG_FLI_NG_sec_Cwh41p_complex)
   H2O + YLR242C_G3M9 => D-glucose + YLR242C_G2M9  (endoplasmic reticulum)

16534. YLR242C_ERNG_FLII_NG_Rot2p_complex ER Glycan trimming II (YLR242C_ERNG_FLII_NG_sec_Rot2p_complex)
   H2O + YLR242C_G2M9 => D-glucose + YLR242C_G1M9  (endoplasmic reticulum)

16535. YLR242C_ERNG_FLIII_NG_Rot2p_complex ER Glycan trimming III (YLR242C_ERNG_FLIII_NG_sec_Rot2p_complex)
   H2O + YLR242C_G1M9 => D-glucose + YLR242C_M9  (endoplasmic reticulum)

16536. YLR242C_ERNG_FLIV_NG_Mns1p_complex ER demanosylation I (YLR242C_ERNG_FLIV_NG_sec_Mns1p_complex)
   H2O + YLR242C_M9 => D-mannose + YLR242C_M8  (endoplasmic reticulum)

16537. YLR242C_M8_COPII_TransM_ERGL1B_sec_Sec12p_Sar1p_Sec23p_Sec24p_Bet1p_Bos1p_complex Pre budding complex forming for soluble proteins (YLR242C_COPII_TransM_ERGL1B_sec_Sec12p_Sar1p_Sec23p_Sec24p_Bet1p_Bos1p_complex)
   H2O + GTP + YLR242C_M8 => H+ + phosphate + GDP + YLR242C_M8_COP_coated  (endoplasmic reticulum)

16538. YLR242C M9 ERAD misfold sec Kar2p complex (YLR242C_misfold_ERAD_sec_Kar2p_complex)
   8 H2O + 8 ATP + YLR242C_M9 => 8 H+ + 8 phosphate + 8 ADP + YLR242C_M9_misf  (endoplasmic reticulum)

16539. YLR242C M9 ERAD2B (YLR242C_ERAD2B)
   YLR242C_M9_misf => YLR242C_M9_misf_G1  (endoplasmic reticulum)

16540. YLR242C_M9_ER demanosylation_s_ERAD3A_sec_Mns1p_complex (YLR242C_ERAD3A_sec_Mns1p_complex)
   H2O + YLR242C_M9_misf_G1 => D-mannose + YLR242C_M9_misf_G2  (endoplasmic reticulum)

16541. YLR242C_M9_ERNG_FL_NG_Htm1p_Pdi1P complex ER demanosylation (YLR242C_ERAD4A_sec_Mnl1p_Pdi1p_complex)
   H2O + YLR242C_M9_misf_G2 => D-mannose + YLR242C_M9_misf_G3  (endoplasmic reticulum)

16542. YLR242C M9 GPImisfoldII (YLR242C_ERAD5B)
   YLR242C_M9_misf_G3 => YLR242C_M9_misf_G4  (endoplasmic reticulum)

16543. YLR242C M9 sec Cue1p Ubc6p Ubc7p Hrd1p Hrd3p Der1p complex (YLR242C_ERADM_sec_Cue1p_Ubc6p_Ubc7p_Hrd1p_Hrd3p_Der1p_complex)
   YLR242C_M9_misf_G4 => YLR242C_M9_misf_G5  (endoplasmic reticulum)